One subsystem of SRR9220228.asm1 (Gibbons-Lab/2021_microbiome_course_data), a genome-scale metabolic model of an organism or community that the file does not name: 3 reactions and 11 genes.
The model file names no subsystems; reactions are grouped by the subsystem or pathway that their identifiers have in BiGG, VMH, KEGG or MetaCyc, so a group may be only a fragment of its pathway.

- Hydrogen [extracellular space] + 2 H+ [cytosol] + Menaquinone 6 [cytosol] → 2 H+ [extracellular space] + Menaquinol 6 [cytosol]. HYDA1, encoded by k141_216_206 and k141_216_208 and k141_216_209.
- H+ + Menaquinone 6 + NADPH → Menaquinol 6 + NADP+ in the cytosol. NADPHQR, encoded by k141_485_142.
- 3 H+ [cytosol] + Menaquinone 6 [cytosol] + NADPH [cytosol] → 2 H+ [extracellular space] + Menaquinol 6 [cytosol] + NADP+ [cytosol]. NDH 1, encoded by k141_147_102 and k141_147_106 and k141_147_107 and k141_147_108 and k141_147_96 and k141_147_97 and k141_147_98.

Genes: k141_216_206, k141_216_208, k141_216_209, k141_485_142, k141_147_102, k141_147_106, k141_147_107, k141_147_108, k141_147_96, k141_147_97, k141_147_98

Subsystem: Respiratory chain